Riboflavin metabolism - Sphingopyxis sp. EG6
KEGG pathway speg00740
Organism: Sphingopyxis sp. EG6 (Prokaryotes > Bacteria > Alphaproteobacteria > Sphingopyxis)
The steps and any description are KEGG's general ones. This genome's genes are matched to them by orthology.
Only part of this genome's gene assignments is listed here.
Class: Metabolism > Metabolism of cofactors and vitamins

[Riboflavin biosynthesis, plants and bacteria, GTP => riboflavin/FMN/FAD (module M00125, partly present)]
1) GTP => 2,5-Diamino-6-(5-phospho-D-ribosylamino)pyrimidin-4(3H)-one. GTP + 4 H2O <=> Formate + 2,5-Diamino-6-(5-phospho-D-ribosylamino)pyrimidin-4(3H)-one + 2 Orthophosphate (R00425, EC 3.5.4.25). Catalysed by GTP cyclohydrolase II: SPYCW_3455; 3,4-dihydroxy 2-butanone 4-phosphate synthase / GTP cyclohydrolase II: SPYCW_3342.
2) 2,5-Diamino-6-(5-phospho-D-ribosylamino)pyrimidin-4(3H)-one => 5-Amino-6-(5'-phosphoribosylamino)uracil. 2,5-Diamino-6-(5-phospho-D-ribosylamino)pyrimidin-4(3H)-one + H2O <=> 5-Amino-6-(5'-phosphoribosylamino)uracil + Ammonia (R03459, EC 3.5.4.26). Catalysed by diaminohydroxyphosphoribosylaminopyrimidine deaminase / 5-amino-6-(5-phosphoribosylamino)uracil reductase: SPYCW_3331.
3) 5-Amino-6-(5'-phosphoribosylamino)uracil => 5-Amino-6-(5'-phospho-D-ribitylamino)uracil. 5-Amino-6-(5'-phospho-D-ribitylamino)uracil + NADP+ <=> 5-Amino-6-(5'-phosphoribosylamino)uracil + NADPH + H+ (R03458, EC 1.1.1.193). Catalysed by diaminohydroxyphosphoribosylaminopyrimidine deaminase / 5-amino-6-(5-phosphoribosylamino)uracil reductase: SPYCW_3331.
4) 5-Amino-6-(5'-phospho-D-ribitylamino)uracil => 5-Amino-6-(1-D-ribitylamino)uracil. Reaction R07280.
5) New starting compound: D-Ribulose 5-phosphate => L-3,4-Dihydroxybutan-2-one 4-phosphate. D-Ribulose 5-phosphate <=> L-3,4-Dihydroxybutan-2-one 4-phosphate + Formate (R07281, EC 4.1.99.12). Catalysed by 3,4-dihydroxy 2-butanone 4-phosphate synthase / GTP cyclohydrolase II: SPYCW_3342.
6) 5-Amino-6-(1-D-ribitylamino)uracil + L-3,4-Dihydroxybutan-2-one 4-phosphate => 6,7-Dimethyl-8-(D-ribityl)lumazine. 5-Amino-6-(1-D-ribitylamino)uracil + L-3,4-Dihydroxybutan-2-one 4-phosphate <=> 6,7-Dimethyl-8-(D-ribityl)lumazine + 2 H2O + Orthophosphate (R04457, EC 2.5.1.78). Catalysed by 6,7-dimethyl-8-ribityllumazine synthase: ribH (SPYCW_3341).
7) 6,7-Dimethyl-8-(D-ribityl)lumazine => Riboflavin. 2 6,7-Dimethyl-8-(D-ribityl)lumazine <=> Riboflavin + 5-Amino-6-(1-D-ribitylamino)uracil (R00066, EC 2.5.1.9). Catalysed by riboflavin synthase: SPYCW_3332.
8) Riboflavin => FMN. Reaction R00549.
9) FMN => FAD. Reaction R00161.

[Further reactions]
- Dimethylallyl diphosphate => Dimethylallyl phosphate. Dimethylallyl diphosphate + H2O <=> Dimethylallyl phosphate + Orthophosphate (R12896, EC 3.6.1.-). Catalysed by ADP-ribose diphosphatase: SPYCW_2466.
